Treponema_bryantii_NK4A124_[TrebryNK4A124_FD]-draft (thh32/MiMiC2): streptorubin B biosynthesis
Organism: Treponema bryantii NK4A124
30 reactions and 4 genes.

1. (3R)-3-Hydroxypalmitoyl-[acyl-carrier-protein]:NADP+ oxidoreductase, EC 1.1.1.100
   NADP + R-3-hydroxypalmitoyl-acyl-carrierprotein- ⇌ H+ + NADPH + 3-oxohexadecanoyl-acp  (cytosol)
   Genes: scaffold00007_168353_167583
   KEGG R04543; MetaNetX MNXR94946

2. (3R)-3-Hydroxyhexanoyl-[acyl-carrier-protein]:NADP+ oxidoreductase, EC 1.1.1.100
   NADP + D-3-Hydroxyhexanoyl-[acp] ⇌ H+ + NADPH + 3-Oxohexanoyl-[acp]  (cytosol)
   Genes: scaffold00007_168353_167583
   KEGG R04953; MetaNetX MNXR94952

3. (3R)-3-Hydroxybutanoyl-[acyl-carrier protein]:NADP+ oxidoreductase, EC 1.1.1.100
   NADP + (R)-3-Hydroxybutanoyl-[acyl-carrier protein] ⇌ H+ + NADPH + Acetoacetyl-ACP  (cytosol)
   Genes: scaffold00007_168353_167583
   KEGG R04533; MetaNetX MNXR94951

4. (3R)-3-Hydroxydodecanoyl-[acyl-carrier-protein]:NADP+ oxidoreductase, EC 1.1.1.100
   NADP + D-3-Hydroxydodecanoyl-[acp] ⇌ H+ + NADPH + 3-oxododecanoyl-acp  (cytosol)
   Genes: scaffold00007_168353_167583
   KEGG R04964; MetaNetX MNXR94942

5. (3R)-3-Hydroxyoctanoyl-[acyl-carrier-protein]:NADP+ oxidoreductase, EC 1.1.1.100
   NADP + (R)-3-Hydroxyoctanoyl-[acyl-carrier protein] ⇌ H+ + NADPH + 3-oxooctanoyl-acp  (cytosol)
   Genes: scaffold00007_168353_167583
   KEGG R04536; MetaNetX MNXR94953

6. (3R)-3-Hydroxytetradecanoyl-[acyl-carrier-protein]:NADP+ oxidoreductase, EC 1.1.1.100
   NADP + HMA ⇌ H+ + NADPH + 3-oxotetradecanoyl-acp  (cytosol)
   Genes: scaffold00007_168353_167583
   KEGG R04566; MetaNetX MNXR94944

7. Octanoyl-[acyl-carrier protein]:malonyl-[acyl-carrier-protein] C-acyltransferase (decarboxylating), EC 2.3.1.179, 2.3.1.41
   H+ + Octanoyl-ACP + Malonyl-acyl-carrierprotein- → CO2 + 3-oxodecanoyl-acp + ACP  (cytosol)
   Genes: scaffold00002_371458_372717 or scaffold00010_36186_34948 or scaffold00018_9878_8634
   KEGG R04960; MetaNetX MNXR109251

8. (3R)-3-Hydroxydecanoyl-[acyl-carrier-protein]:NADP+ oxidoreductase, EC 1.1.1.100
   H+ + NADPH + 3-oxodecanoyl-acp → NADP + (R)-3-Hydroxydecanoyl-[acyl-carrier protein]  (cytosol)
   Genes: scaffold00007_168353_167583
   KEGG R04534; MetaNetX MNXR94941

9. Tetradecanoyl-[acyl-carrier protein]:malonyl-[acyl-carrier-protein] C-acyltransferase (decarboxylating), EC 2.3.1.179, 2.3.1.41
   H+ + Malonyl-acyl-carrierprotein- + Myristoyl-ACP → CO2 + 3-oxohexadecanoyl-acp + ACP  (cytosol)
   Genes: scaffold00002_371458_372717 or scaffold00010_36186_34948 or scaffold00018_9878_8634
   KEGG R04968; MetaNetX MNXR109257

10. dodecanoyl-[acyl-carrier-protein]:malonyl-[acyl-carrier-protein] C-acyltransferase (decarboxylating), EC 2.3.1.179, 2.3.1.41
   H+ + Malonyl-acyl-carrierprotein- + Dodecanoyl-ACP → CO2 + 3-oxotetradecanoyl-acp + ACP  (cytosol)
   Genes: scaffold00002_371458_372717 or scaffold00010_36186_34948 or scaffold00018_9878_8634
   KEGG R04726; MetaNetX MNXR109082

11. butyryl-[acyl-carrier protein]:malonyl-[acyl-carrier-protein] C-acyltransferase (decarboxylating), EC 2.3.1.179, 2.3.1.41
   H+ + Malonyl-acyl-carrierprotein- + Butyryl-ACP → CO2 + 3-Oxohexanoyl-[acp] + ACP  (cytosol)
   Genes: scaffold00002_371458_372717 or scaffold00010_36186_34948 or scaffold00018_9878_8634
   KEGG R04952; MetaNetX MNXR109245

12. Decanoyl-[acyl-carrier protein]:malonyl-[acyl-carrier-protein] C-acyltransferase (decarboxylating), EC 2.3.1.179, 2.3.1.41
   H+ + Malonyl-acyl-carrierprotein- + Decanoyl-ACP → CO2 + 3-oxododecanoyl-acp + ACP  (cytosol)
   Genes: scaffold00002_371458_372717 or scaffold00010_36186_34948 or scaffold00018_9878_8634
   KEGG R04963; MetaNetX MNXR109254

13. hexanoyl-[acyl-carrier protein]:malonyl-[acyl-carrier-protein] C-acyltransferase (decarboxylating), EC 2.3.1.179, 2.3.1.41
   H+ + Malonyl-acyl-carrierprotein- + Hexanoyl-ACP → CO2 + 3-oxooctanoyl-acp + ACP  (cytosol)
   Genes: scaffold00002_371458_372717 or scaffold00010_36186_34948 or scaffold00018_9878_8634
   KEGG R04957; MetaNetX MNXR109248

14. 3-oxoacyl-[acyl-carrier-protein] synthase (n-C12:1), EC 2.3.1.179, 2.3.1.41
   H+ + Malonyl-acyl-carrierprotein- + cis-dec-3-enoyl-[acyl-carrier protein] → CO2 + ACP + 3-oxo-cis-dodec-5-enoyl-[acyl-carrier protein]  (cytosol)
   Genes: scaffold00002_371458_372717 or scaffold00010_36186_34948 or scaffold00018_9878_8634

15. 3-oxoacyl-[acyl-carrier-protein] reductase (n-C12:1), EC 1.1.1.100
   H+ + NADPH + 3-oxo-cis-dodec-5-enoyl-[acyl-carrier protein] ⇌ NADP + (R)-3-hydroxy-cis-dodec-5-enoyl-[acyl-carrier protein]  (cytosol)
   Genes: scaffold00007_168353_167583

16. 3-oxoacyl-[acyl-carrier-protein] synthase (n-C14:1), EC 2.3.1.179, 2.3.1.41
   H+ + Malonyl-acyl-carrierprotein- + cis-dodec-5-enoyl-[acyl-carrier protein] → CO2 + ACP + 3-oxo-cis-myristol-7-eoyl-[acyl-carrier protein]  (cytosol)
   Genes: scaffold00002_371458_372717 or scaffold00010_36186_34948 or scaffold00018_9878_8634

17. 3-oxoacyl-[acyl-carrier-protein] reductase (n-C14:1), EC 1.1.1.100
   H+ + NADPH + 3-oxo-cis-myristol-7-eoyl-[acyl-carrier protein] ⇌ NADP + (R)-3-hydroxy-cis-myristol-7-eoyl-[acyl-carrier protein]  (cytosol)
   Genes: scaffold00007_168353_167583

18. 3-oxoacyl-[acyl-carrier-protein] synthase (n-C16:1), EC 2.3.1.179, 2.3.1.41
   H+ + Malonyl-acyl-carrierprotein- + Tetradecenoyl-ACP → CO2 + ACP + 3-oxo-cis-palm-9-eoyl-[acyl-carrier protein]  (cytosol)
   Genes: scaffold00002_371458_372717 or scaffold00010_36186_34948 or scaffold00018_9878_8634

19. 3-oxoacyl-[acyl-carrier-protein] reductase (n-C16:1), EC 1.1.1.100
   H+ + NADPH + 3-oxo-cis-palm-9-eoyl-[acyl-carrier protein] ⇌ NADP + (R)-3-hydroxy-cis-palm-9-eoyl-[acyl-carrier protein]  (cytosol)
   Genes: scaffold00007_168353_167583

20. 3-oxoacyl-[acyl-carrier-protein] synthase (n-C18:0), EC 2.3.1.179, 2.3.1.41
   H+ + Malonyl-acyl-carrierprotein- + Palmitoyl-ACP → CO2 + ACP + 3-Oxooctadecanoyl-[acyl-carrier protein]  (cytosol)
   Genes: scaffold00002_371458_372717 or scaffold00010_36186_34948 or scaffold00018_9878_8634

21. 3-oxoacyl-[acyl-carrier-protein] reductase (n-C18:0), EC 1.1.1.100
   H+ + NADPH + 3-Oxooctadecanoyl-[acyl-carrier protein] ⇌ NADP + R-3-Hydroxyoctadecanoyl-acyl-carrierprotein-  (cytosol)
   Genes: scaffold00007_168353_167583

22. 3-oxoacyl-[acyl-carrier-protein] synthase (n-C18:1), EC 2.3.1.179, 2.3.1.41
   H+ + Malonyl-acyl-carrierprotein- + Hexadecenoyl-ACP → CO2 + ACP + 3-oxo-cis-vacc-11-enoyl-[acyl-carrier protein]  (cytosol)
   Genes: scaffold00002_371458_372717 or scaffold00010_36186_34948 or scaffold00018_9878_8634

23. 3-oxoacyl-[acyl-carrier-protein] reductase (n-C18:1), EC 1.1.1.100
   H+ + NADPH + 3-oxo-cis-vacc-11-enoyl-[acyl-carrier protein] ⇌ NADP + (R)-3-hydroxy-cis-vacc-11-enoyl-[acyl-carrier protein]  (cytosol)
   Genes: scaffold00007_168353_167583

24. b-ketoacyl synthetase (Iso-C14:0), EC 2.3.1.179, 2.3.1.41
   12 H+ + 8 NADPH + 4 Malonyl-acyl-carrierprotein- + Iso-C6:0 ACP → 4 CO2 + 4 H2O + 8 NADP + 4 ACP + Iso-C14:0 ACP  (cytosol)
   Genes: scaffold00002_371458_372717 or scaffold00010_36186_34948 or scaffold00018_9878_8634

25. b-ketoacyl synthetase (Iso-C15:0), EC 2.3.1.179, 2.3.1.41
   12 H+ + 8 NADPH + 4 Malonyl-acyl-carrierprotein- + Iso-C7:0 ACP → 4 CO2 + 4 H2O + 8 NADP + 4 ACP + iso-C15:0 ACP  (cytosol)
   Genes: scaffold00002_371458_372717 or scaffold00010_36186_34948 or scaffold00018_9878_8634

26. b-ketoacyl synthetase (C15:0), EC 2.3.1.179, 2.3.1.41
   15 H+ + 10 NADPH + 5 Malonyl-acyl-carrierprotein- + Fatty Acid (n-C5:0 ACP) → 5 CO2 + 5 H2O + 10 NADP + 5 ACP + pentadecanoyl-ACP (n-C15:0ACP)  (cytosol)
   Genes: scaffold00002_371458_372717 or scaffold00010_36186_34948 or scaffold00018_9878_8634

27. b-ketoacyl synthetase (Iso-C16:0), EC 2.3.1.179, 2.3.1.41
   15 H+ + 10 NADPH + 5 Malonyl-acyl-carrierprotein- + Iso-C6:0 ACP → 5 CO2 + 5 H2O + 10 NADP + 5 ACP + Iso-C16:0 ACP  (cytosol)
   Genes: scaffold00002_371458_372717 or scaffold00010_36186_34948 or scaffold00018_9878_8634

28. b-ketoacyl synthetase (C17:0), EC 2.3.1.179, 2.3.1.41
   18 H+ + 12 NADPH + 6 Malonyl-acyl-carrierprotein- + Fatty Acid (n-C5:0 ACP) → 6 CO2 + 6 H2O + 12 NADP + 6 ACP + heptadecanoyl-ACP (n-C17:0ACP)  (cytosol)
   Genes: scaffold00002_371458_372717 or scaffold00010_36186_34948 or scaffold00018_9878_8634

29. MALONYL-ACPDECARBOX-RXN, EC 2.3.1.179, 2.3.1.41
   H+ + Malonyl-acyl-carrierprotein- → CO2 + Acetyl-ACP  (cytosol)
   Genes: scaffold00002_371458_372717 or scaffold00010_36186_34948 or scaffold00018_9878_8634

30. Acyl-[acyl-carrier-protein]:malonyl-[acyl-carrier-protein] C-acyltransferase (decarboxylating), EC 2.3.1.179, 2.3.1.41
   H+ + Malonyl-acyl-carrierprotein- + Acetyl-ACP → CO2 + Acetoacetyl-ACP + ACP  (cytosol)
   Genes: scaffold00002_371458_372717 or scaffold00010_36186_34948 or scaffold00018_9878_8634
   KEGG R04355; MetaNetX MNXR100912

Genes: scaffold00007_168353_167583, scaffold00002_371458_372717, scaffold00010_36186_34948, scaffold00018_9878_8634